Heme synthesis in Salmonella enterica subsp enterica serovar Agona str 67 H 09
Subsystem of AGORA2 Salmonella enterica subsp enterica serovar Agona str 67 H 09, a genome-scale metabolic model of Salmonella enterica subsp enterica serovar Agona str 67 H 09, version 2.01. It holds 9 reactions and 11 genes.

reaction | equation | compartment | EC | gene rule | PMID
Ferrochelatase, Cytosol | Fe2+ + Protoporphyrin → 2 H+ + Protoheme | cytosol | - | SA67_RS09345 | -
Heme O synthase | Farnesyl diphosphate + H2O + Protoheme → Heme O + Diphosphate | cytosol | 2.5.1.- | SA67_RS09105 | -
glutamate-1-semialdehyde aminotransferase | L-Glutamate 1-semialdehyde ⇌ 5-Amino-4-oxopentanoate | cytosol | 5.4.3.8 | SA67_RS26540 | -
Porphobilinogen Synthase | 2 5-Amino-4-oxopentanoate → 2 H2O + H+ + Porphobilinogen | cytosol | 4.2.1.24 | SA67_RS08785 | -
Hydroxymethylbilane Synthase | H2O + 4 Porphobilinogen → Hydroxymethylbilane + 4 Ammonium | cytosol | 2.5.1.61, 4.3.1.8 | SA67_RS25235 | -
Uroporphyrinogen-Iii Synthase | Hydroxymethylbilane → H2O + Uroporphyrinogen III | cytosol | 4.2.1.75 | (SA67_RS25240 or WP_000025495.1) or (WP_000107078.1 or SA67_RS08775) | -
Uroporphyrinogen Decarboxylase (Uroporphyrinogen Iii) | 4 H+ + Uroporphyrinogen III → 4 CO2 + Coproporphyrinogen III | cytosol | 4.1.1.37 | SA67_RS28620 | -
Coproporphyrinogen Oxidase (O2 Required) | Coproporphyrinogen III + 2 H+ + O2 → 2 CO2 + 2 H2O + Protoporphyrinogen IX | cytosol | 1.3.3.3 | SA67_RS15785 | -
uroporphyrinogen decarboxylase (uroporphyrinogen I) | UroporphyrinogenI + 4 H+ → 4 CO2 + Coproporphyrinogen I | cytosol | 4.1.1.37 | SA67_RS28620 | -